Tetracycline biosynthesis in Escherichia coli O8 (strain IAI1)
Subsystem of Path2Models BMID000000140518, a genome-scale metabolic model of Escherichia coli O8 (strain IAI1). It holds 1 reaction and 4 genes.
The model assigns no subsystems; reactions are grouped by the KEGG pathway of their KEGG reaction, so a group may be only a fragment of its pathway. Arrows are two-way because the pipeline did not curate directions.

- H(+) + malonyl-CoA(5-) + ADP + phosphate <=> acetyl-CoA(4-) + ATP + bicarbonate in the intracellular. Acetyl-CoA:carbon-dioxide ligase (ADP-forming) (EC 6.4.1.2), encoded by ECIAI1_0185 or ECIAI1_2393 or ECIAI1_3398 or ECIAI1_3399. KEGG R00742.

Genes: ECIAI1_0185, ECIAI1_2393, ECIAI1_3398, ECIAI1_3399